AGORA2 Solobacterium moorei F0204: Tryptophan metabolism
Organism: Solobacterium moorei F0204
4 reactions and 1 gene.

reaction | equation | compartment | EC | gene rule | PMID
5-Hydroxy-L-Tryptophan Decarboxy-Lyase | 5-hydroxy-L-tryptophan + H+ -> CO2 + Serotonin | cytosol | 4.1.1.28 | g.3055.peg.1268 | -
5-Hydroxykynurenamine Decarboxy-Lyase | 5-hydroxykynurenine + H+ -> 5-Hydroxykynurenamine + CO2 | cytosol | 4.1.1.28 | g.3055.peg.1268 | -
Acetyl Coenzyme A C-Acetyltransferase | 2 Acetyl-CoA <-> Acetoacetyl-CoA + CoA | cytosol | 2.3.1.9 | - | -
L-Tryptophan Decarboxy-Lyase | H+ + L-tryptophan -> CO2 + Tryptamine | cytosol | 4.1.1.28 | g.3055.peg.1268 | -